One subsystem of AGORA2 Escherichia coli O104 H4 str Ec11 5604, a genome-scale metabolic model of Escherichia coli O104 H4 str Ec11 5604, version 2.01: 25 reactions and 29 genes.

- Maltose + maltotriose → D-glucose + Maltotetraose in the cytosol. Amylomaltase (maltotriose) (EC 2.4.1.25), encoded by BAE70_RS12510. MetaNetX MNXR94163.
- H2O + alpha-Methyl-D-glucoside ⇌ D-glucose + methanol in the cytosol. beta-glucosidase (methyl-alpha-D-glucoside) (EC 3.2.1.21), encoded by WP_000871517.1. MetaNetX MNXR94312.
- H2O + beta-Methylglucoside ⇌ D-glucose + methanol in the cytosol. beta-glucosidase (EC 3.2.1.21), encoded by WP_000871517.1. MetaNetX MNXR94313.
- Maltose + phosphate ⇌ beta D-Glucose 1-phosphate + D-glucose in the cytosol. Maltose phosphorylase (EC 2.4.1.8), encoded by BAE70_RS00470 and BAE70_RS00470. MetaNetX MNXR93724.
- phosphate + Trehalose ⇌ beta D-Glucose 1-phosphate + D-glucose in the cytosol. alpha,alpha-Trehalose:orthophosphate beta-D-glucosyltransferase (EC 2.4.1.64), encoded by BAE70_RS00470 and BAE70_RS00470. MetaNetX MNXR93767.
- 2 Sucrose ⇌ 1F-beta-D-Fructosylsucrose + D-glucose in the cytosol. Sucrose:sucrose 1F-beta-D-fructosyltransferase, encoded by BAE70_RS23480 or WP_001297200.1.
- Maltose + Maltotetraose → D-glucose + maltopentaose in the cytosol. Amylomaltase (maltotetraose) (EC 2.4.1.25), encoded by BAE70_RS12510. MetaNetX MNXR94164.
- Maltose + maltopentaose → D-glucose + Maltohexaose in the cytosol. Amylomaltase (maltopentaose) (EC 2.4.1.25), encoded by BAE70_RS12510. MetaNetX MNXR94165.
- Maltose + Maltohexaose → D-glucose + maltoheptaose in the cytosol. Amylomaltase (maltohexaose) (EC 2.4.1.25), encoded by BAE70_RS12510. MetaNetX MNXR94166.
- maltoheptaose + phosphate ⇌ D-Glucose 1-phosphate + Maltohexaose in the cytosol. Maltodextrin phosphorylase (maltoheptaose) (EC 2.4.1.1), encoded by BAE70_RS12515 or WP_000081909.1. MetaNetX MNXR39736.
- 3-Phospho-D-glyceroyl phosphate + D-Glucose 1-phosphate ⇌ 3-Phospho-D-glycerate + Alpha-D-Glucose 1,6-bisphosphate in the cytosol. 3 phospho D glyceroyl phosphate alpha D glucose 1 phosphate 6 phosphotransferase, encoded by BAE70_RS15650. MetaNetX MNXR33785.
- maltopentaose + phosphate ⇌ D-Glucose 1-phosphate + Maltotetraose in the cytosol. Maltodextrin phosphorylase (maltopentaose) (EC 2.4.1.1), encoded by WP_000081909.1 or BAE70_RS12515. MetaNetX MNXR83380.
- Maltohexaose + phosphate ⇌ D-Glucose 1-phosphate + maltopentaose in the cytosol. Maltodextrin phosphorylase (maltohexaose) (EC 2.4.1.1), encoded by WP_000081909.1 or BAE70_RS12515. MetaNetX MNXR39735.
- cellobiose + H2O → 2 D-glucose in the cytosol. 1,4-beta-D-Glucan glucohydrolase (EC 3.2.1.21), encoded by WP_000871517.1. MetaNetX MNXR6106.
- ATP + cellobiose → 6-Phospho-beta-D-glucosyl-(1,4)-D-glucose + ADP + H+ in the cytosol. beta-glucoside kinase, cellobiose kinase, encoded by BAE70_RS25220 or WP_001116554.1. MetaNetX MNXR26477.
- ADP alpha-D-glucoside(2-) → ADP + Glycogen + H+ in the cytosol. glycogen synthase (ADPGlc) (EC 2.4.1.21), encoded by BAE70_RS12585. MetaNetX MNXR80378.
- Glycogen + phosphate → D-Glucose 1-phosphate in the cytosol. glycogen phosphorylase, encoded by (WP_000081909.1 or BAE70_RS12515) or (WP_000993449.1 or BAE70_RS12580). MetaNetX MNXR93939.
- H2O + Maltose → 2 D-glucose in the cytosol. Alpha-Glucosidase (EC 3.2.1.20), encoded by WP_000695479.1 or BAE70_RS20555 or (BAE70_RS22125 or WP_000649004.1). KEGG R00028; MetaNetX MNXR101350.
- H2O + Maltose 6-phosphate → D-Glucose 6-phosphate + D-glucose in the cytosol. maltose-6-phosphate hydrolase (EC 3.2.1.122), no gene assigned. MetaNetX MNXR93691.
- D-Glucose 6-phosphate + UDPglucose → H+ + alpha,alpha-Trehalose 6-phosphate + UDP in the cytosol. alpha,alpha-trehalose-phosphate synthase (UDP-forming) (EC 2.4.1.15), encoded by BAE70_RS04025. MetaNetX MNXR69996.
- H2O + alpha,alpha-Trehalose 6-phosphate → D-Glucose 6-phosphate + D-glucose in the cytosol. trehalose-6-phosphate hydrolase (EC 3.2.1.93), encoded by BAE70_RS17490. MetaNetX MNXR93690.
- H2O + alpha,alpha-Trehalose 6-phosphate → phosphate + Trehalose in the cytosol. trehalose-phosphatase (EC 3.1.3.12), encoded by BAE70_RS04030. MetaNetX MNXR5121.
- H2O + Trehalose → 2 D-glucose in the cytosol. Alpha, Alpha-Trehalase (EC 3.2.1.28), encoded by (WP_000841714.1 or WP_000934203.1 or BAE70_RS25590) or BAE70_RS13195 or (WP_000945924.1 or BAE70_RS02000). KEGG R06103; MetaNetX MNXR95163.
- Acetyl-CoA + Maltose ⇌ Acetyl-maltose + CoA in the cytosol. maltose O-acetyltransferase (EC 2.3.1.79), encoded by WP_000102564.1 or BAE70_RS20860. MetaNetX MNXR3392.
- H2O + UDPglucose → D-Glucose 1-phosphate + 2 H+ + UMP in the cytosol. UDPglucose Pyrophosphohydrolase (EC 3.6.1.45, 3.6.1.8, 3.6.1.9), encoded by BAE70_RS20970. KEGG R00287; MetaNetX MNXR105070.

Genes: BAE70_RS12510, WP_000871517.1, BAE70_RS25220, WP_001116554.1, BAE70_RS15650, WP_000081909.1, BAE70_RS12515, WP_000993449.1, BAE70_RS12580, BAE70_RS12585, WP_000695479.1, BAE70_RS20555, BAE70_RS22125, WP_000649004.1, WP_000102564.1, BAE70_RS20860, BAE70_RS00470, BAE70_RS23480, WP_001297200.1, BAE70_RS17490, BAE70_RS04030, BAE70_RS04025, WP_000841714.1, WP_000934203.1, BAE70_RS25590, BAE70_RS13195, WP_000945924.1, BAE70_RS02000, BAE70_RS20970

Subsystem: Starch and sucrose metabolism